Lactobacillus plantarum strain Nizo1837 (Tjmoutinho/Lactobacillus): Glutathione metabolism
Organism: Lactiplantibacillus plantarum
5 reactions and 5 genes.
The model file names no subsystems; reactions are grouped by the subsystem or pathway that their identifiers have in BiGG, VMH, KEGG or MetaCyc, so a group may be only a fragment of its pathway.

1. L-cysteinylglycine dipeptidase, EC 3.4.11.1, 3.4.11.2, 3.4.11.23
   H2O + Cys-Gly ⇌ Glycine + L-Cysteine  (cytosol)
   Genes: 1590_._264_._peg_._472 or 1590_._264_._peg_._1658

2. gamma-L-Glutamyl-L-cysteine:glycine ligase (ADP-forming), EC 6.3.2.3
   ATP + Glycine + gamma-Glutamylcysteine → ADP + Phosphate + GSH + H+  (cytosol)
   Genes: 1590_._264_._peg_._112

3. Glutathione:hydrogen-peroxide oxidoreductase, EC 1.11.1.9
   H2O2 + 2 GSH → 2 H2O + Oxidized glutathione  (cytosol)
   Genes: 1590_._264_._peg_._503 or 1590_._264_._peg_._503

4. Thiosulfate:thiol sulfurtransferase, EC 2.8.1.3
   2 GSH + H2S2O3 ⇌ H+ + Sulfite + Oxidized glutathione + H2S  (cytosol)
   Genes: 1590_._264_._peg_._2748

5. L-Glutamate:L-cysteine gamma-ligase (ADP-forming), EC 6.3.2.2
   ATP + L-Glutamate + L-Cysteine → ADP + Phosphate + H+ + gamma-Glutamylcysteine  (cytosol)
   Genes: 1590_._264_._peg_._112